One subsystem of AGORA2 Helicobacter pylori GAMchJs106B, a genome-scale metabolic model of Helicobacter pylori GAMchJs106B, version 2.01: 3 reactions and 4 genes.
Reactions are grouped by the subsystem they have in other AGORA2 strains.

- ATP + 1D-myo-inositol 1,4,5-trisphosphate(6-) -> ADP + H+ + 1D-myo-inositol 1,3,4,5-tetrakisphosphate(8-) in the cytoplasm. Inositol-1, 4, 5-Trisphosphate 3-Kinase, encoded by HMPREF1431_RS05960 or WP_001971609.1.
- H2O + myo-inositol hexakisphosphate(12-) <-> myo-inositol 1,3,4,5,6-pentakisphosphate(10-) + phosphate in the cytoplasm. myo-Inositol-hexakisphosphate 6-phosphohydrolase, encoded by HMPREF1431_RS02330.
- ATP + 1-phosphatidyl-1D-myo-inositol 4-phosphate(3-) <-> ADP + H+ + phosphatidylinositol 4,5-bisphosphate in the cytoplasm. ATP:1-phosphatidyl-1D-myo-inositol-4-phosphate 5-phosphotransferase, encoded by WP_001924385.1.

Genes: HMPREF1431_RS05960, WP_001971609.1, HMPREF1431_RS02330, WP_001924385.1

Subsystem: Inositol phosphate metabolism